One carbon pool by folate in Bacteroidales bacterium UBA6397
Subsystem of 1950692.0 (lanl/friendlyNets), a genome-scale metabolic model of Bacteroidales bacterium UBA6397. It holds 9 reactions and 9 genes.
The model file names no subsystems; reactions are grouped by the subsystem or pathway that their identifiers have in BiGG, VMH, KEGG or MetaCyc, so a group may be only a fragment of its pathway.

1. 5-methyltetrahydrofolate:NADP+ oxidoreductase (rxn00910_c0), EC 1.5.1.20
   5-Methyltetrahydrofolate + NADP ⇌ 5-10-Methylenetetrahydrofolate + NADPH + H+  (cytosol)
   Genes: MDA3823444.1

2. 5,10-methylenetetrahydrofolate:NADP+ oxidoreductase (rxn00907_c0), EC 1.5.1.5
   NADP + 5-10-Methylenetetrahydrofolate ⇌ 5-10-Methenyltetrahydrofolate + NADPH  (cytosol)
   Genes: MDA3822066.1

3. 5,10-Methenyltetrahydrofolate 5-hydrolase(decyclizing) (rxn01211_c0), EC 3.5.4.9
   H2O + 5-10-Methenyltetrahydrofolate ⇌ 10-Formyltetrahydrofolate + H+  (cytosol)
   Genes: MDA3822066.1

4. 5-Formiminotetrahydrofolate ammonia-lyase (cyclizing) (rxn01654_c0), EC 4.3.1.4
   NH3 + 5-10-Methenyltetrahydrofolate → 5-Formiminotetrahydrofolate + 2 H+  (cytosol)
   Genes: MDA3821467.1

5. rxn03005 (rxn03005_c0), EC 2.1.2.2
   N-Formyl-GAR + 2 H+ + Tetrahydrofolate ⇌ GAR + H2O + 5-10-Methenyltetrahydrofolate  (cytosol)
   Genes: MDA3823298.1

6. S-Aminomethyldihydrolipoylprotein:(6S)-tetrahydrofolate aminomethyltransferase (ammonia-forming) (rxn01652_c0), EC 2.1.2.10
   H2O + 5-10-Methenyltetrahydrofolate ⇌ 5-Formyltetrahydrofolate + H+  (cytosol)
   Genes: MDA3821436.1 or MDA3824309.1 or MDA3821913.1

7. Dihydrofolate:NADP+ oxidoreductase (rxn01602_c0), EC 1.5.1.3
   Folate + NADPH + H+ → Dihydrofolate + NADP  (cytosol)

8. 5,6,7,8-Tetrahydrofolate:NADP+ oxidoreductase (rxn00686_c0), EC 1.5.1.3
   NADPH + H+ + Dihydrofolate → NADP + Tetrahydrofolate  (cytosol)

9. Formate:tetrahydrofolate ligase (ADP-forming) (rxn00690_c0), EC 6.3.4.3
   ATP + Formate + Tetrahydrofolate → ADP + Phosphate + 10-Formyltetrahydrofolate  (cytosol)
   Genes: MDA3822050.1 or MDA3821852.1